One subsystem of SRR9220139.asm1 (Gibbons-Lab/2021_microbiome_course_data), a genome-scale metabolic model of an organism or community that the file does not name: 86 reactions and 27 genes.
The model file names no subsystems; reactions are grouped by the subsystem or pathway that their identifiers have in BiGG, VMH, KEGG or MetaCyc, so a group may be only a fragment of its pathway.

- 1,4-alpha-D-glucan [extracellular space] => 1,4-alpha-D-glucan [periplasm]. 1,4-alpha-D-glucan transport via diffusion (extracellular to periplasm) irreversible (EC 2.4.1.161), encoded by k141_239_12. MetaNetX MNXR94694.
- 2,5-diketo-D-gluconate [extracellular space] <=> 2,5-diketo-D-gluconate [periplasm]. 2 5 diketo D gluconate transport via diffusion  extracellular to periplasm, no gene assigned.
- 3-Methylbutanoic acid [extracellular space] <=> 3-Methylbutanoic acid [periplasm]. 3-methylbutanoic acid transport via diffusion (extracellular to periplasm), no gene assigned. MetaNetX MNXR94918.
- 3-Oxoadipate [extracellular space] <=> 3-Oxoadipate [periplasm]. 3OXOADPt LPAREN ex RPAREN, no gene assigned. MetaNetX MNXR94968.
- 4-aminobenzoyl-glutamate [extracellular space] <=> 4-aminobenzoyl-glutamate [periplasm]. P-aminobenzoyl glutamate transport via diffusion (extracellular to periplasm), encoded by k141_153_26 or k141_15_21 or k141_249_1 or k141_261_20.
- 6 acetylthiohexanoic acid [extracellular space] => 6 acetylthiohexanoic acid [periplasm]. 6 acetylthiohexanoic acid transport via diffusion  extracellular to periplasm, no gene assigned.
- N-Acetylneuraminate [extracellular space] <=> N-Acetylneuraminate [periplasm]. N-acetylneuraminate transport via diffusion (extracellular to periplasm), encoded by k141_142_17 or k141_153_26 or k141_15_21. Rhea 28991, 28992; MetaNetX MNXR95292.
- Adenosine [extracellular space] <=> Adenosine [periplasm]. Adenosine transport via diffusion (extracellular to periplasm), encoded by k141_222_2. MetaNetX MNXR95460.
- (2R,4S)-2-methyl-2,3,3,4-tetrahydroxytetrahydrofuran [extracellular space] <=> (2R,4S)-2-methyl-2,3,3,4-tetrahydroxytetrahydrofuran [periplasm]. Ai2 transport, outer membrane, encoded by k141_153_26 or k141_15_21 or k141_249_1 or k141_261_20.
- L alaninylhistidine [extracellular space] <=> L alaninylhistidine [periplasm]. L Alaninylhistidine transport via diffusion  extracellular to periplasm, no gene assigned.
- L alaninylleucine [extracellular space] <=> L alaninylleucine [periplasm]. L Alaninylleucine transport via diffusion  extracellular to periplasm, no gene assigned.
- L alaninylthreonine [extracellular space] <=> L alaninylthreonine [periplasm]. L Alaninylthreonine transport via diffusion  extracellular to periplasm, no gene assigned.
- L alaninyltryptophan [extracellular space] <=> L alaninyltryptophan [periplasm]. L Alaninyltryptophan transport via diffusion  extracellular to periplasm, no gene assigned.
- Ampicillin [extracellular space] <=> Ampicillin [periplasm]. Ampicilin transport  extracellular, no gene assigned.
- Arsenate [extracellular space] <=> Arsenate [periplasm]. Arsenate transporter (extracellular to periplasm), no gene assigned. MetaNetX MNXR96076.
- Benzoate [extracellular space] <=> Benzoate [periplasm]. Benzoate transport via diffusion (extracellular to periplasm), no gene assigned. Rhea 32811, 32812; MetaNetX MNXR96370.
- L-Carnosine [extracellular space] <=> L-Carnosine [periplasm]. L Carnosine transport via diffusion  extracellular to periplasm, no gene assigned.
- Chloramphenicol [periplasm] + H+ [periplasm] => Chloramphenicol [extracellular space] + H+ [cytosol]. Chloramphenicol transport via TolC system, encoded by (k141_120_11 and k141_215_17 and k141_55_41) or (k141_206_10 and k141_215_17 and k141_215_18) or (k141_215_17 and k141_215_18 and k141_55_41) or (k141_88_28 and k141_88_29 and k141_88_30). MetaNetX MNXR96809.
- Carbon monoxide [extracellular space] <=> Carbon monoxide [periplasm]. Co transport via diffusion (extracellular to periplasm), spontaneous (no gene). MetaNetX MNXR96863.
- Coprogen [extracellular space] + H+ [periplasm] => Coprogen [periplasm] + H+ [cytosol]. Coprogen transport via ton system (extracellular), encoded by (k141_113_18 and k141_113_19 and k141_122_8) or (k141_113_18 and k141_113_19 and k141_122_8 and k141_226_43). MetaNetX MNXR96875.
- Creatine cytosol [extracellular space] <=> Creatine cytosol [periplasm]. Creatine transport via diffusion  extracellular to periplasm, no gene assigned.
- Copper [extracellular space] + H+ [periplasm] => Copper [periplasm] + H+ [cytosol]. Cupper transport via ton system  extracellular, encoded by k141_113_18 and k141_113_19.
- Deoxyadenosine [extracellular space] <=> Deoxyadenosine [periplasm]. Deoxyadenosine transport via diffusion (extracellular to periplasm), encoded by k141_222_2. MetaNetX MNXR97081.
- Deoxycytidine [extracellular space] <=> Deoxycytidine [periplasm]. Deoxycytidine transport via diffusion (extracellular to periplasm), encoded by k141_222_2. MetaNetX MNXR97208.
- Dodecanoate (n-C12:0) [extracellular space] => Dodecanoate (n-C12:0) [periplasm]. Fatty acid (dodecanoate) transport via facilitated irreversible diffusion (extracellular to periplasm), encoded by k141_153_161. MetaNetX MNXR97211.
- D-Ornithine [extracellular space] <=> D-Ornithine [periplasm]. D ornithine transport via diffusion  extracellular to periplasm, no gene assigned.
- Doxorubicin [periplasm] + H+ [periplasm] => Doxorubicin [extracellular space] + H+ [cytosol]. Doxorubicin transport via TolC system, encoded by (k141_120_11 and k141_215_17 and k141_55_41) or (k141_215_17 and k141_215_18 and k141_55_41). MetaNetX MNXR97761.
- Deoxyuridine [extracellular space] <=> Deoxyuridine [periplasm]. Deoxyuridine transport via diffusion (extracellular to periplasm), encoded by k141_222_2. MetaNetX MNXR97819.
- D Valine [extracellular space] <=> D Valine [periplasm]. D valine transport via diffusion  extracellular to periplasm, no gene assigned.
- FAD [periplasm] <=> FAD [extracellular space]. FAD transport, outer membrane, encoded by k141_153_26 or k141_15_21 or k141_249_1 or k141_261_20.
- Fe(III)dicitrate [extracellular space] + H+ [periplasm] => Fe(III)dicitrate [periplasm] + H+ [cytosol]. Ferric-dicitrate transport via ton system (extracellular), encoded by (k141_113_18 and k141_113_19 and k141_71_3) or (k141_113_18 and k141_113_19 and k141_122_8 and k141_71_3) or (k141_113_18 and k141_113_19 and k141_122_8 and k141_76_73). MetaNetX MNXR99509.
- Ferric 2,3-dihydroxybenzoylserine [extracellular space] + H+ [periplasm] => Ferric 2,3-dihydroxybenzoylserine [periplasm] + H+ [cytosol]. Ferric 2,3-dihydroxybenzoylserine transport via ton system (extracellular), encoded by (k141_113_18 and k141_113_19 and k141_122_8) or (k141_113_18 and k141_113_19 and k141_122_8 and k141_140_76) or (k141_113_18 and k141_113_19 and k141_122_8 and k141_176_22). MetaNetX MNXR99512.
- Fe(III)hydroxamate [extracellular space] + H+ [periplasm] => Fe(III)hydroxamate [periplasm] + H+ [cytosol]. Fe(III)hydroxamine transport via ton system (extracellular), encoded by (k141_113_18 and k141_113_19 and k141_122_8) or (k141_113_18 and k141_113_19 and k141_122_8 and k141_30_17). MetaNetX MNXR99521.
- Fe-enterobactin [extracellular space] + H+ [periplasm] => Fe-enterobactin [periplasm] + H+ [cytosol]. Fe-enterobactin transport via ton system (extracellular), encoded by (k141_113_18 and k141_113_19 and k141_122_8) or (k141_113_18 and k141_113_19 and k141_201_45) or (k141_113_18 and k141_113_19 and k141_122_8 and k141_201_45). MetaNetX MNXR99549.
- Generic ferrioxamine-Fe-III [extracellular space] + H+ [periplasm] => Generic ferrioxamine-Fe-III [periplasm] + H+ [cytosol]. Ferroxamine transport via ton system (extracellular), encoded by (k141_113_18 and k141_113_19 and k141_122_8) or (k141_113_18 and k141_113_19 and k141_30_17) or (k141_113_18 and k141_113_19 and k141_122_8 and k141_30_17). MetaNetX MNXR143102.
- FMN C17H19N4O9P [periplasm] <=> FMN C17H19N4O9P [extracellular space]. FMN transport, outer membrane, encoded by k141_153_26 or k141_15_21 or k141_249_1 or k141_261_20.
- Fusidic acid [periplasm] + H+ [periplasm] => Fusidic acid [extracellular space] + H+ [cytosol]. Fusidic acid transport via TolC system, encoded by (k141_120_11 and k141_215_17 and k141_55_41) or (k141_215_17 and k141_215_18 and k141_55_41). MetaNetX MNXR99718.
- L glycinylglutamine [extracellular space] <=> L glycinylglutamine [periplasm]. L Glycinylglutamine transport via diffusion  extracellular to periplasm, no gene assigned.
- L glycinylglutamate [extracellular space] <=> L glycinylglutamate [periplasm]. L Histidinylglycine transport via diffusion  extracellular to periplasm, no gene assigned.
- Glycylglycine [extracellular space] <=> Glycylglycine [periplasm]. L Glycinylglycine transport via diffusion  extracellular to periplasm, no gene assigned.
- L Glycinylmethionine [extracellular space] <=> L Glycinylmethionine [periplasm]. L Glycinylmethionine transport via diffusion  extracellular to periplasm, no gene assigned.
- Glycylphenylalanine [extracellular space] <=> Glycylphenylalanine [periplasm]. L GlyPhe transport via diffusion  extracellular to periplasm, no gene assigned.
- L glycinylserine [extracellular space] <=> L glycinylserine [periplasm]. L Glycinylserine transport via diffusion  extracellular to periplasm, no gene assigned.
- Guanine [extracellular space] <=> Guanine [periplasm]. Guanine transport via diffusion (extracellular to periplasm), encoded by k141_222_2. MetaNetX MNXR100465.
- 3 Hydroxy 4 acetylthiobutanoic acid [periplasm] <=> 3 Hydroxy 4 acetylthiobutanoic acid [extracellular space]. S 3 Hydroxyacetylthio acid transport diffusion C40  extracellularperiplasm, no gene assigned.
- Hexadecanoate (n-C16:0) [extracellular space] => Hexadecanoate (n-C16:0) [periplasm]. Hexadecanoate transport via facilitated irreversible diffusion (extracellular to periplasm), encoded by k141_153_161. Rhea 45256, 45257; MetaNetX MNXR99101.
- Hexadecenoate (n-C16:1) [extracellular space] => Hexadecenoate (n-C16:1) [periplasm]. Hexadecenoate transport via facilitated irreversible diffusion (extracellular to periplasm), encoded by k141_153_161. MetaNetX MNXR99102.
- L histidinylglycine [extracellular space] <=> L histidinylglycine [periplasm]. L Histidinylglycine transport via diffusion  extracellular to periplasm, no gene assigned.
- L histidinylhistidine [extracellular space] <=> L histidinylhistidine [periplasm]. L Histidinylhistidine transport via diffusion  extracellular to periplasm, no gene assigned.
- 4-Hydroxyphenylacetate [extracellular space] <=> 4-Hydroxyphenylacetate [periplasm]. 4-hydroxyphenylacetate transport via diffusion (extracellular to periplasm), encoded by k141_153_26 or k141_15_21 or k141_249_1 or k141_261_20. MetaNetX MNXR95054.
- Heptanoate [extracellular space] => Heptanoate [periplasm]. Heptanoate transport via diffusion  extracellular to periplasm, no gene assigned.
- Inosine [extracellular space] <=> Inosine [periplasm]. Inosine transport via diffusion (extracellular to periplasm), encoded by k141_222_2. MetaNetX MNXR100849.
- Leucylleucine [extracellular space] <=> Leucylleucine [periplasm]. Leucylleucine transport via diffusion  extracellular to periplasm, no gene assigned.
- Linoleic acid (all cis C18:2) n-6 [extracellular space] => Linoleic acid (all cis C18:2) n-6 [periplasm]. Linoleic acid  n C182  transport periplasm, no gene assigned.
- Maltohexaose [extracellular space] => Maltohexaose [periplasm]. Maltohexaose transport via diffusion (extracellular to periplasm) irreversible, encoded by k141_239_12. MetaNetX MNXR101354.
- Maltopentaose [extracellular space] => Maltopentaose [periplasm]. MaltopentaoseMaltotriose transport via diffusion (extracellular to periplasm) irreversible, encoded by k141_239_12. MetaNetX MNXR101356.
- Maltotriose [extracellular space] => Maltotriose [periplasm]. Maltotriose transport via diffusion (extracellular to periplasm) irreversible, encoded by k141_239_12. MetaNetX MNXR101359.
- Maltotetraose [extracellular space] => Maltotetraose [periplasm]. MaltotetraoseMaltotriose transport via diffusion (extracellular to periplasm) irreversible, encoded by k141_239_12. MetaNetX MNXR101361.
- Maltose [extracellular space] => Maltose [periplasm]. MaltoseMaltotriose transport via diffusion (extracellular to periplasm) irreversible, encoded by k141_239_12. Rhea 33171, 33172; MetaNetX MNXR101364.
- 1-O-methyl-Beta-D-glucuronate [extracellular space] <=> 1-O-methyl-Beta-D-glucuronate [periplasm]. 1-O-methyl-Beta-D-glucuronate via diffusion (extracellular), encoded by k141_153_26 or k141_15_21 or k141_249_1 or k141_261_20.
- Myo-Inositol hexakisphosphate [extracellular space] => Myo-Inositol hexakisphosphate [periplasm]. Myo-inositol phosphate transport via diffusion (extracellular to periplasm), no gene assigned. MetaNetX MNXR101585.
- M-Xylene [extracellular space] <=> M-Xylene [periplasm]. M xylene  outer membrane porin transport, no gene assigned. MetaNetX MNXR101794.
- Nonanoate [extracellular space] => Nonanoate [periplasm]. Nonanoate transport via diffusion  extracellular to periplasm, no gene assigned.
- Octadecanoate (n-C18:0) [extracellular space] => Octadecanoate (n-C18:0) [periplasm]. Octadecanoate transport via facilitated irreversible diffusion (extracellular to periplasm), encoded by k141_153_161. Rhea 39807, 39808; MetaNetX MNXR99109.
- Octadecenoate (n-C18:1) [extracellular space] => Octadecenoate (n-C18:1) [periplasm]. Octadecenoate (n-C18:1) transport via facilitated irreversible diffusion (extracellular to periplasm), encoded by k141_153_161. Rhea 33655, 33656; MetaNetX MNXR99110.
- Pentanesulfonate [extracellular space] <=> Pentanesulfonate [periplasm]. Pentasulfonate transport via diffusion  extracellular to periplasm, no gene assigned. MetaNetX MNXR102485.
- 10 Phenyldecanoic acid [extracellular space] => 10 Phenyldecanoic acid [periplasm]. 1  Phenyldecanoic acid transport via diffusion  extracellular to periplasm, no gene assigned.
- 7 Phenylheptanoic acid [extracellular space] => 7 Phenylheptanoic acid [periplasm]. 7 Phenylheptanoic acid transport via diffusion  extracellular to periplasm, no gene assigned.
- 6 Phenylhexanoic acid [extracellular space] => 6 Phenylhexanoic acid [periplasm]. 6 Phenylhexanoic transport via diffusion  extracellular to periplasm, no gene assigned.
- H+ [periplasm] + Protoheme [extracellular space] => H+ [cytosol] + Protoheme [periplasm]. Heme ton dependend transport system  extracellular to periplasm, encoded by k141_113_18 and k141_113_19 and k141_123_5.
- 9 Phenylnonanoic acid [extracellular space] => 9 Phenylnonanoic acid [periplasm]. 9 Phenylnonanoic acid transport via diffusion  extracellular to periplasm, no gene assigned.
- 8 Phenyloctanoic acid [extracellular space] => 8 Phenyloctanoic acid [periplasm]. 8 Phenyloctanoic acid transport via diffusion  extracellular to periplasm, no gene assigned.
- 5 phenylvaleric acid [extracellular space] => 5 phenylvaleric acid [periplasm]. 5 Phenylvaleric acid transport via diffusion  extracellular to periplasm, no gene assigned.
- Pentanoate [extracellular space] <=> Pentanoate [periplasm]. Pentanoate transport via diffusion (extracellular to periplasm), no gene assigned. MetaNetX MNXR103320.
- Petroselaidic acid [extracellular space] => Petroselaidic acid [periplasm]. 6E  Octadec 6 enoic acid transport via facilitated irreversible diffusion  extracellular to periplasm, no gene assigned.
- P-methyltoluene [extracellular space] <=> P-methyltoluene [periplasm]. P xylene  outer membrane porin transport, no gene assigned. MetaNetX MNXR103388.
- H+ [periplasm] + Salmochelin-S4-Fe-III [extracellular space] => H+ [cytosol] + Salmochelin-S4-Fe-III [periplasm]. Salmochelin S4 Fe III transport via ton system extracellular, encoded by (k141_113_18 and k141_113_19 and k141_122_8 and k141_176_22) or (k141_113_18 and k141_113_19 and k141_122_8 and k141_201_45). MetaNetX MNXR104258.
- H+ [periplasm] + Siroheme [extracellular space] => H+ [cytosol] + Siroheme [periplasm]. Siroheme ton dependend transport system  extracellular to periplasm, encoded by k141_113_18 and k141_113_19 and k141_123_5.
- 2 4 6 Trinitrotoluene [extracellular space] => 2 4 6 Trinitrotoluene [periplasm]. Trinitrotoluene transport via diffusion  extracellular to periplasm  irreversible, no gene assigned.
- Tetradecanoate (n-C14:0) [extracellular space] => Tetradecanoate (n-C14:0) [periplasm]. Tetradecanoate transport via facilitated irreversible diffusion (extracellular to periplasm), encoded by k141_153_161. MetaNetX MNXR99092.
- Tetradecenoate (n-C14:1) [extracellular space] => Tetradecenoate (n-C14:1) [periplasm]. Tetradecenoate transport via facilitated irreversible diffusion (extracellular to periplasm), encoded by k141_153_161. MetaNetX MNXR99096.
- H+ [periplasm] + Tetracycline [periplasm] => H+ [cytosol] + Tetracycline [extracellular space]. Tetracycline transport via TolC system, encoded by (k141_120_11 and k141_215_17 and k141_55_41) or (k141_206_10 and k141_215_17 and k141_215_18) or (k141_215_17 and k141_215_18 and k141_55_41) or (k141_88_28 and k141_88_29 and k141_88_30). MetaNetX MNXR104977.
- Uridine [extracellular space] <=> Uridine [periplasm]. Uridine transport via diffusion (extracellular to periplasm), encoded by k141_222_2. MetaNetX MNXR105165.
- Vaccenic acid [extracellular space] => Vaccenic acid [periplasm]. Vacenic acid  transport via  extracellular to periplasm, no gene assigned.
- Novobiocin [extracellular space] <=> Novobiocin [periplasm]. Novobiocin transport via diffusion (extracellular to periplasm), spontaneous (no gene). Rhea 35175, 35176; MetaNetX MNXR102008.
- H+ [periplasm] + Novobiocin [periplasm] => H+ [cytosol] + Novobiocin [extracellular space]. Novobiocin transport via TolC system, encoded by (k141_120_11 and k141_215_17 and k141_55_41) or (k141_215_17 and k141_215_18 and k141_55_41). MetaNetX MNXR102009.

Genes: k141_239_12, k141_153_26, k141_15_21, k141_249_1, k141_261_20, k141_142_17, k141_222_2, k141_120_11, k141_215_17, k141_55_41, k141_206_10, k141_215_18, k141_88_28, k141_88_29, k141_88_30, k141_113_18, k141_113_19, k141_122_8, k141_226_43, k141_153_161, k141_71_3, k141_76_73, k141_140_76, k141_176_22, k141_30_17, k141_201_45, k141_123_5

Subsystem: Transport, Outer Membrane